Pathway: 2-Oxocarboxylic acid metabolism - Ktedonobacteria bacterium brp13
KEGG pathway kbb01210
Organism: Ktedonobacteria bacterium brp13 (Prokaryotes > Bacteria > Chloroflexota > unclassified Ktedonobacteria)
Projected from a reference pathway through KEGG orthologs, so not all of it need apply to this organism.
Class: Pathway map

2-Oxocarboxylic acids, also called 2-oxo acids and alpha-keto acids, are the most elementary set of metabolites that includes pyruvate (2-oxopropanoate), 2-oxobutanoate, oxaloacetate (2-oxosuccinate) and 2-oxoglutarate. This diagram illustrates the architecture of chain extension and modification reaction modules for 2-oxocarboxylic acids. The chain extension module RM001 is a tricarboxylic pathway where acetyl-CoA derived carbon is used to extend the chain length by one. The chain modification modules RM002 (including RM032) and RM033, together with a reductive amination step (RC00006 or RC00036), generate basic and branched-chain amino acids, respectively. The modification module RM030 is used in the biosynthesis of glucosinolates, a class of plant secondary metabolites, for conversion to oxime followed by addition of thio-glucose moiety. Furthermore, the chain extension from 2-oxoadipate to 2-oxosuberate is followed by coenzyme B biosynthesis in methonogenic archaea.

## Valine/isoleucine biosynthesis, pyruvate => valine / 2-oxobutanoate => isoleucine (module M00019, complete in this genome)
1) Pyruvate => (S)-2-Acetolactate. (S)-2-Acetolactate + CO2 <=> 2 Pyruvate (R00226, EC 2.2.1.6). Catalysed by acetolactate synthase I/II/III large subunit: aruI (ccbrp13_06280), ccbrp13_26760; acetolactate synthase I/III small subunit: ccbrp13_26750.
2) (S)-2-Acetolactate <=> 3-Hydroxy-3-methyl-2-oxobutanoic acid (R05071, EC 1.1.1.86). Catalysed by ketol-acid reductoisomerase: ccbrp13_26740, ilvC (ccbrp13_28310).
3) 3-Hydroxy-3-methyl-2-oxobutanoic acid => (R)-2,3-Dihydroxy-3-methylbutanoate. (R)-2,3-Dihydroxy-3-methylbutanoate + NADP+ <=> 3-Hydroxy-3-methyl-2-oxobutanoic acid + NADPH + H+ (R04440, EC 1.1.1.86). Catalysed by ketol-acid reductoisomerase: ccbrp13_26740, ilvC.
* Alternative to steps 2-3: (S)-2-Acetolactate => (R)-2,3-Dihydroxy-3-methylbutanoate. (R)-2,3-Dihydroxy-3-methylbutanoate + NADP+ <=> (S)-2-Acetolactate + NADPH + H+ (R04439, EC 1.1.1.86). Catalysed by ketol-acid reductoisomerase: ccbrp13_26740, ilvC.
4) (R)-2,3-Dihydroxy-3-methylbutanoate => 3-Methyl-2-oxobutanoic acid. (R)-2,3-Dihydroxy-3-methylbutanoate <=> 3-Methyl-2-oxobutanoic acid + H2O (R04441, EC 4.2.1.9). Catalysed by dihydroxy-acid dehydratase: ilvD (ccbrp13_18780).
5) 3-Methyl-2-oxobutanoic acid <=> L-Valine. L-Valine + 2-Oxoglutarate <=> 3-Methyl-2-oxobutanoic acid + L-Glutamate (R01214, EC 2.6.1.42). Catalysed by branched-chain amino acid aminotransferase: ccbrp13_22370, ccbrp13_49530.
6) New starting compound: 2-Oxobutanoate => (S)-2-Aceto-2-hydroxybutanoate. Pyruvate + 2-Oxobutanoate <=> (S)-2-Aceto-2-hydroxybutanoate + CO2 (R08648, EC 2.2.1.6). Catalysed by acetolactate synthase I/II/III large subunit: aruI, ccbrp13_26760; acetolactate synthase I/III small subunit: ccbrp13_26750.
7) (S)-2-Aceto-2-hydroxybutanoate <=> (R)-3-Hydroxy-3-methyl-2-oxopentanoate (R05069, EC 1.1.1.86). Catalysed by ketol-acid reductoisomerase: ccbrp13_26740, ilvC.
8) (R)-3-Hydroxy-3-methyl-2-oxopentanoate => (R)-2,3-Dihydroxy-3-methylpentanoate. (R)-2,3-Dihydroxy-3-methylpentanoate + NADP+ <=> (R)-3-Hydroxy-3-methyl-2-oxopentanoate + NADPH + H+ (R05068, EC 1.1.1.86). Catalysed by ketol-acid reductoisomerase: ccbrp13_26740, ilvC.
9) (R)-2,3-Dihydroxy-3-methylpentanoate => (S)-3-Methyl-2-oxopentanoic acid. (R)-2,3-Dihydroxy-3-methylpentanoate <=> (S)-3-Methyl-2-oxopentanoic acid + H2O (R05070, EC 4.2.1.9). Catalysed by dihydroxy-acid dehydratase: ilvD.
10) (S)-3-Methyl-2-oxopentanoic acid <=> L-Isoleucine. L-Isoleucine + 2-Oxoglutarate <=> (S)-3-Methyl-2-oxopentanoic acid + L-Glutamate (R02199, EC 2.6.1.42). Catalysed by branched-chain amino acid aminotransferase: ccbrp13_22370, ccbrp13_49530.

## Citrate cycle, first carbon oxidation, oxaloacetate => 2-oxoglutarate (module M00010, complete in this genome)
1) Oxaloacetate + Acetyl-CoA => Citrate. Citrate + CoA <=> Acetyl-CoA + H2O + Oxaloacetate (R00351, EC 2.3.3.1). Catalysed by citrate synthase: citA (ccbrp13_50260).
2) Citrate => Isocitrate. Citrate <=> cis-Aconitate + H2O (R01325, EC 4.2.1.3). Catalysed by aconitate hydratase: ccbrp13_36340. Then: Isocitrate <=> cis-Aconitate + H2O (R01900, EC 4.2.1.3). Catalysed by aconitate hydratase: ccbrp13_36340. Alternatively: Citrate <=> Isocitrate (R01324, EC 4.2.1.3). Catalysed by aconitate hydratase: ccbrp13_36340.
3) Isocitrate => 2-Oxoglutarate. Isocitrate + NADP+ <=> Oxalosuccinate + NADPH + H+ (R01899, EC 1.1.1.42). Catalysed by isocitrate dehydrogenase: leuB_1 (ccbrp13_53010). Then: Oxalosuccinate <=> 2-Oxoglutarate + CO2 (R00268, EC 1.1.1.42). Catalysed by isocitrate dehydrogenase: leuB_1. Alternatively: Isocitrate + NADP+ <=> 2-Oxoglutarate + CO2 + NADPH + H+ (R00267, EC 1.1.1.42). Catalysed by isocitrate dehydrogenase: leuB_1. Alternatively: Isocitrate + NAD+ <=> 2-Oxoglutarate + CO2 + NADH + H+ (R00709, EC 1.1.1.41). Catalysed by isocitrate dehydrogenase (NAD+): ccbrp13_26180.

## Ornithine biosynthesis, glutamate => ornithine (module M00028, complete in this genome)
1) L-Glutamate => N-Acetyl-L-glutamate. Acetyl-CoA + L-Glutamate <=> CoA + N-Acetyl-L-glutamate (R00259, EC 2.3.1.1). Catalysed by glutamate N-acetyltransferase / amino-acid N-acetyltransferase: argJ2_1 (ccbrp13_05600), argJ2_2 (ccbrp13_55670).
2) N-Acetyl-L-glutamate => N-Acetyl-L-glutamate 5-phosphate. ATP + N-Acetyl-L-glutamate <=> ADP + N-Acetyl-L-glutamate 5-phosphate (R02649, EC 2.7.2.8). Catalysed by acetylglutamate kinase: argB_1 (ccbrp13_05610), argB_2 (ccbrp13_68280).
3) N-Acetyl-L-glutamate 5-phosphate => N-Acetyl-L-glutamate 5-semialdehyde. N-Acetyl-L-glutamate 5-semialdehyde + Orthophosphate + NADP+ <=> N-Acetyl-L-glutamate 5-phosphate + NADPH + H+ (R03443, EC 1.2.1.38). Catalysed by N-acetyl-gamma-glutamyl-phosphate reductase: argC_2 (ccbrp13_68270), argC_3 (ccbrp13_71430).
4) N-Acetyl-L-glutamate 5-semialdehyde => N-Acetylornithine. N-Acetylornithine + 2-Oxoglutarate <=> N-Acetyl-L-glutamate 5-semialdehyde + L-Glutamate (R02283, EC 2.6.1.11). Catalysed by acetylornithine/N-succinyldiaminopimelate aminotransferase: argD (ccbrp13_27120).
5) N-Acetylornithine => L-Ornithine. N-Acetylornithine + H2O <=> Acetate + L-Ornithine (R00669, EC 3.5.1.16). Catalysed by acetylornithine deacetylase: ccbrp13_02870, ccbrp13_09420. Alternatively: N-Acetylornithine + L-Glutamate <=> L-Ornithine + N-Acetyl-L-glutamate (R02282, EC 2.3.1.35). Catalysed by glutamate N-acetyltransferase / amino-acid N-acetyltransferase: argJ2_1, argJ2_2.

## Leucine biosynthesis, 2-oxoisovalerate => 2-oxoisocaproate (module M00432, complete in this genome)
1) 3-Methyl-2-oxobutanoic acid + Acetyl-CoA => alpha-Isopropylmalate. alpha-Isopropylmalate + CoA <=> Acetyl-CoA + 3-Methyl-2-oxobutanoic acid + H2O (R01213, EC 2.3.3.13). Catalysed by 2-isopropylmalate synthase: ccbrp13_26730, leuA (ccbrp13_69510).
2) alpha-Isopropylmalate => (2R,3S)-3-Isopropylmalate. alpha-Isopropylmalate <=> 2-Isopropylmaleate + H2O (R03968, EC 4.2.1.33). Catalysed by 3-isopropylmalate/(R)-2-methylmalate dehydratase large subunit: leuC (ccbrp13_53430); 3-isopropylmalate/(R)-2-methylmalate dehydratase small subunit: ccbrp13_35930, leuD (ccbrp13_53440). Then: (2R,3S)-3-Isopropylmalate <=> 2-Isopropylmaleate + H2O (R04001, EC 4.2.1.33). Catalysed by 3-isopropylmalate/(R)-2-methylmalate dehydratase large subunit: leuC; 3-isopropylmalate/(R)-2-methylmalate dehydratase small subunit: ccbrp13_35930, leuD.
3) (2R,3S)-3-Isopropylmalate => 4-Methyl-2-oxopentanoate. (2R,3S)-3-Isopropylmalate + NAD+ <=> (2S)-2-Isopropyl-3-oxosuccinate + NADH + H+ (R04426, EC 1.1.1.85). Catalysed by 3-isopropylmalate dehydrogenase: ccbrp13_35920, leuB_2 (ccbrp13_59360). Then: 4-Methyl-2-oxopentanoate + CO2 <=> (2S)-2-Isopropyl-3-oxosuccinate (R01652). Non-enzymatic.

## Lysine biosynthesis, mediated by LysW, 2-aminoadipate => lysine (module M00031, partly present)
1) L-2-Aminoadipate => LysW-gamma-L-alpha-aminoadipate. L-2-Aminoadipate + alpha-Aminoadipate carrier protein LysW + ATP <=> LysW-gamma-L-alpha-aminoadipate + ADP + Orthophosphate (R09775, EC 6.3.2.43). Catalysed by [lysine-biosynthesis-protein LysW]---L-2-aminoadipate ligase: ccbrp13_35990.
2) LysW-gamma-L-alpha-aminoadipate => LysW-gamma-L-alpha-aminoadipyl 6-phosphate. LysW-gamma-L-alpha-aminoadipate + ATP <=> LysW-gamma-L-alpha-aminoadipyl 6-phosphate + ADP (R09776, EC 2.7.2.17). Catalysed by [amino group carrier protein]-L-2-aminoadipate/L-glutamate 6-kinase: ccbrp13_35970.
3) LysW-gamma-L-alpha-aminoadipyl 6-phosphate => LysW-gamma-L-alpha-aminoadipate 6-semialdehyde. LysW-gamma-L-alpha-aminoadipyl 6-phosphate + NADPH + H+ <=> LysW-gamma-L-alpha-aminoadipate 6-semialdehyde + NADP+ + Orthophosphate (R09777, EC 1.2.1.103). Catalysed by [amino group carrier protein]-6-phospho-L-2-aminoadipate/5-phospho-L-glutamate reductase: argC_1 (ccbrp13_35980).
4) LysW-gamma-L-alpha-aminoadipate 6-semialdehyde => LysW-gamma-L-lysine. LysW-gamma-L-alpha-aminoadipate 6-semialdehyde + L-Glutamate <=> LysW-gamma-L-lysine + 2-Oxoglutarate (R09778, EC 2.6.1.118). Catalysed by [amino-group carrier protein]-gamma-(L-lysyl/L-ornithyl)-L-glutamate aminotransferase: ccbrp13_35960.
5) LysW-gamma-L-lysine => L-Lysine. Reaction R09779. No gene is listed for this step.

## Ornithine biosynthesis, mediated by LysW, glutamate => ornithine (module M00763, partly present)
1) L-Glutamate => LysW-L-glutamate. Reaction R10929. No gene is listed for this step.
2) LysW-L-glutamate => LysW-L-glutamyl 5-phosphate. LysW-L-glutamate + ATP <=> LysW-L-glutamyl 5-phosphate + ADP (R10930, EC 2.7.2.19). Catalysed by [amino group carrier protein]-L-2-aminoadipate/L-glutamate 6-kinase: ccbrp13_35970.
3) LysW-L-glutamyl 5-phosphate => LysW-L-glutamate 5-semialdehyde. LysW-L-glutamyl 5-phosphate + NADPH + H+ <=> LysW-L-glutamate 5-semialdehyde + NADP+ + Orthophosphate (R10931, EC 1.2.1.106). Catalysed by [amino group carrier protein]-6-phospho-L-2-aminoadipate/5-phospho-L-glutamate reductase: argC_1.
4) LysW-L-glutamate 5-semialdehyde => LysW-L-ornithine. LysW-L-glutamate 5-semialdehyde + L-Glutamate <=> LysW-L-ornithine + 2-Oxoglutarate (R10932, EC 2.6.1.-). Catalysed by [amino-group carrier protein]-gamma-(L-lysyl/L-ornithyl)-L-glutamate aminotransferase: ccbrp13_35960.
5) LysW-L-ornithine => L-Ornithine. Reaction R10933. No gene is listed for this step.

## Isoleucine biosynthesis, pyruvate => 2-oxobutanoate (module M00535, partly present)
1) Pyruvate => (R)-2-Methylmalate. Reaction R07399. No gene is listed for this step.
2) (R)-2-Methylmalate => 2-Methylmaleate. (R)-2-Methylmalate <=> 2-Methylmaleate + H2O (R03896, EC 4.2.1.35). Catalysed by 3-isopropylmalate/(R)-2-methylmalate dehydratase large subunit: leuC; 3-isopropylmalate/(R)-2-methylmalate dehydratase small subunit: ccbrp13_35930, leuD.
3) 2-Methylmaleate => D-erythro-3-Methylmalate. 2-Methylmaleate + H2O <=> D-erythro-3-Methylmalate (R03898, EC 4.2.1.35). Catalysed by 3-isopropylmalate/(R)-2-methylmalate dehydratase large subunit: leuC; 3-isopropylmalate/(R)-2-methylmalate dehydratase small subunit: ccbrp13_35930, leuD.
4) D-erythro-3-Methylmalate => 2-Oxobutanoate. 2-Oxobutanoate + CO2 + NADH + H+ <=> D-erythro-3-Methylmalate + NAD+ (R00994, EC 1.1.1.85). Catalysed by 3-isopropylmalate dehydrogenase: ccbrp13_35920, leuB_2.

## Further reactions
* 2-Oxoglutarate + Acetyl-CoA => (R)-2-Hydroxybutane-1,2,4-tricarboxylate. Acetyl-CoA + H2O + 2-Oxoglutarate <=> (R)-2-Hydroxybutane-1,2,4-tricarboxylate + CoA (R00271, EC 2.3.3.14). Catalysed by homocitrate synthase: ccbrp13_35950.
* (R)-2-Hydroxybutane-1,2,4-tricarboxylate => (Z)-But-1-ene-1,2,4-tricarboxylate. (R)-2-Hydroxybutane-1,2,4-tricarboxylate <=> (Z)-But-1-ene-1,2,4-tricarboxylate + H2O (R03444, EC 4.2.1.114). Catalysed by methanogen homoaconitase large subunit: ccbrp13_35940.
* (Z)-But-1-ene-1,2,4-tricarboxylate => Homoisocitrate. Homoisocitrate <=> (Z)-But-1-ene-1,2,4-tricarboxylate + H2O (R04371, EC 4.2.1.114). Catalysed by methanogen homoaconitase large subunit: ccbrp13_35940.
* (R)-2-Hydroxybutane-1,2,4-tricarboxylate <=> Homoisocitrate (R09720, EC 4.2.1.114). Catalysed by methanogen homoaconitase large subunit: ccbrp13_35940.
* (R)-(Homo)2-citrate => cis-(Homo)2-aconitate. (R)-(Homo)2-citrate <=> cis-(Homo)2-aconitate + H2O (R10392, EC 4.2.1.114). Catalysed by methanogen homoaconitase large subunit: ccbrp13_35940.
* cis-(Homo)2-aconitate => (-)-threo-Iso(homo)2-citrate. cis-(Homo)2-aconitate + H2O <=> (-)-threo-Iso(homo)2-citrate (R10393, EC 4.2.1.114). Catalysed by methanogen homoaconitase large subunit: ccbrp13_35940.
* (R)-(Homo)2-citrate <=> (-)-threo-Iso(homo)2-citrate (R10391, EC 4.2.1.114). Catalysed by methanogen homoaconitase large subunit: ccbrp13_35940.
* (R)-(Homo)3-citrate => cis-(Homo)3-aconitate. (R)-(Homo)3-citrate <=> cis-(Homo)3-aconitate + H2O (R10395, EC 4.2.1.114). Catalysed by methanogen homoaconitase large subunit: ccbrp13_35940.
* cis-(Homo)3-aconitate => (-)-threo-Iso(homo)3-citrate. cis-(Homo)3-aconitate + H2O <=> (-)-threo-Iso(homo)3-citrate (R10396, EC 4.2.1.114). Catalysed by methanogen homoaconitase large subunit: ccbrp13_35940.
* (R)-(Homo)3-citrate <=> (-)-threo-Iso(homo)3-citrate (R10394, EC 4.2.1.114). Catalysed by methanogen homoaconitase large subunit: ccbrp13_35940.
* L-Aspartate => 4-Phospho-L-aspartate. ATP + L-Aspartate <=> ADP + 4-Phospho-L-aspartate (R00480, EC 2.7.2.4). Catalysed by aspartate kinase: ccbrp13_54000.
* 4-Phospho-L-aspartate => L-Aspartate 4-semialdehyde. L-Aspartate 4-semialdehyde + Orthophosphate + NADP+ <=> 4-Phospho-L-aspartate + NADPH + H+ (R02291, EC 1.2.1.11). Catalysed by aspartate-semialdehyde dehydrogenase: ccbrp13_54010.
* Links 2-Oxoglutarate + L-Phenylalanine and L-Glutamate + Phenylpyruvate. L-Phenylalanine + 2-Oxoglutarate <=> Phenylpyruvate + L-Glutamate (R00694, EC 2.6.1.1). Catalysed by aspartate aminotransferase: ccbrp13_45640, aspC_2 (ccbrp13_45880).
* Links 2-Oxoglutarate + L-Tyrosine and L-Glutamate + 3-(4-Hydroxyphenyl)pyruvate. L-Tyrosine + 2-Oxoglutarate <=> 3-(4-Hydroxyphenyl)pyruvate + L-Glutamate (R00734, EC 2.6.1.1). Catalysed by aspartate aminotransferase: ccbrp13_45640, aspC_2.
* 2-Oxoglutarate => Succinyl-CoA. 2 Reduced ferredoxin + Succinyl-CoA + CO2 + 2 H+ <=> 2 Oxidized ferredoxin + 2-Oxoglutarate + CoA (R01197, EC 1.2.7.11, 1.2.7.3). Catalysed by 2-oxoglutarate/2-oxoacid ferredoxin oxidoreductase subunit alpha: ccbrp13_64560; 2-oxoglutarate/2-oxoacid ferredoxin oxidoreductase subunit beta: ccbrp13_64550.
* 2-Oxoglutarate => Succinyl-CoA. 2-Oxoglutarate + CoA + NAD+ <=> Succinyl-CoA + CO2 + NADH + H+ (R08549, EC 1.2.1.105). Catalysed by 2-oxoglutarate dehydrogenase E1 component: ccbrp13_68410; dihydrolipoyl dehydrogenase: acoL (ccbrp13_38100); 2-oxoglutarate dehydrogenase E2 component (dihydrolipoamide succinyltransferase): ccbrp13_68420.
* 2-Oxoadipate => Glutaryl-CoA. 2-Oxoadipate + CoA + NAD+ <=> Glutaryl-CoA + CO2 + NADH + H+ (R01933, EC 1.2.1.-). Catalysed by dihydrolipoyl dehydrogenase: acoL; 2-oxoglutarate dehydrogenase E2 component (dihydrolipoamide succinyltransferase): ccbrp13_68420.
* 2-Oxoadipate <=> L-2-Aminoadipate. L-2-Aminoadipate + 2-Oxoglutarate <=> 2-Oxoadipate + L-Glutamate (R01939, EC 2.6.1.39). Catalysed by 2-aminoadipate transaminase: avtA (ccbrp13_32720), ccbrp13_57930.
* Pyruvate => Acetyl-CoA. Pyruvate + CoA + NAD+ <=> Acetyl-CoA + CO2 + NADH + H+ (R00209, EC 1.2.1.104). Catalysed by pyruvate dehydrogenase E1 component subunit alpha: ccbrp13_11210, pdhA (ccbrp13_35500); pyruvate dehydrogenase E1 component subunit beta: ccbrp13_11220, ccbrp13_35490; dihydrolipoyl dehydrogenase: acoL; pyruvate dehydrogenase E2 component (dihydrolipoyllysine-residue acetyltransferase): ccbrp13_01880, ccbrp13_11230, ccbrp13_35480.
* Pyruvate => Acetyl-CoA. 2 Reduced ferredoxin + Acetyl-CoA + CO2 + 2 H+ <=> 2 Oxidized ferredoxin + Pyruvate + CoA (R01196, EC 1.2.7.11). Catalysed by 2-oxoglutarate/2-oxoacid ferredoxin oxidoreductase subunit alpha: ccbrp13_64560; 2-oxoglutarate/2-oxoacid ferredoxin oxidoreductase subunit beta: ccbrp13_64550.
* 3-Methyl-2-oxobutanoic acid => 2-Methylpropanoyl-CoA. 3-Methyl-2-oxobutanoic acid + CoA + NAD+ <=> 2-Methylpropanoyl-CoA + CO2 + NADH + H+ (R01210, EC 1.2.1.25). Catalysed by 2-oxoisovalerate dehydrogenase E1 component subunit alpha: ccbrp13_66320; dihydrolipoyl dehydrogenase: acoL; 2-oxoisovalerate dehydrogenase E2 component (dihydrolipoyl transacylase): ccbrp13_27780; 2-oxoisovalerate dehydrogenase E1 component: ccbrp13_66350.
* 2-Oxobutanoate <=> (S)-2-Aminobutanoate. (S)-2-Aminobutanoate + 2-Oxoglutarate <=> 2-Oxobutanoate + L-Glutamate (R10991, EC 2.6.1.42). Catalysed by branched-chain amino acid aminotransferase: ccbrp13_22370, ccbrp13_49530.
* (S)-3-Methyl-2-oxopentanoic acid => (S)-2-Methylbutanoyl-CoA. (S)-3-Methyl-2-oxopentanoic acid + CoA + NAD+ <=> (S)-2-Methylbutanoyl-CoA + CO2 + NADH + H+ (R03171, EC 1.2.1.25). Catalysed by 2-oxoisovalerate dehydrogenase E1 component subunit alpha: ccbrp13_66320; dihydrolipoyl dehydrogenase: acoL; 2-oxoisovalerate dehydrogenase E2 component (dihydrolipoyl transacylase): ccbrp13_27780; 2-oxoisovalerate dehydrogenase E1 component: ccbrp13_66350.
* Oxaloacetate <=> L-Aspartate. L-Aspartate + 2-Oxoglutarate <=> Oxaloacetate + L-Glutamate (R00355, EC 2.6.1.1). Catalysed by aspartate aminotransferase: ccbrp13_45640, aspC_2.
* alpha-Isopropylmalate => (2R,3S)-3-Isopropylmalate. (2R,3S)-3-Isopropylmalate <=> alpha-Isopropylmalate (R10170, EC 4.2.1.33). Catalysed by 3-isopropylmalate/(R)-2-methylmalate dehydratase large subunit: leuC; 3-isopropylmalate/(R)-2-methylmalate dehydratase small subunit: ccbrp13_35930, leuD.
* (2R,3S)-3-Isopropylmalate => 4-Methyl-2-oxopentanoate. (2R,3S)-3-Isopropylmalate + NAD+ <=> 4-Methyl-2-oxopentanoate + CO2 + NADH + H+ (R10052, EC 1.1.1.85). Catalysed by 3-isopropylmalate dehydrogenase: ccbrp13_35920, leuB_2.
* 4-Methyl-2-oxopentanoate <=> L-Leucine. L-Leucine + 2-Oxoglutarate <=> 4-Methyl-2-oxopentanoate + L-Glutamate (R01090, EC 2.6.1.42). Catalysed by branched-chain amino acid aminotransferase: ccbrp13_22370, ccbrp13_49530.
* 4-Methyl-2-oxopentanoate => 3-Methylbutanoyl-CoA. 4-Methyl-2-oxopentanoate + CoA + NAD+ <=> 3-Methylbutanoyl-CoA + CO2 + NADH + H+ (R01651, EC 1.2.1.25). Catalysed by 2-oxoisovalerate dehydrogenase E1 component subunit alpha: ccbrp13_66320; dihydrolipoyl dehydrogenase: acoL; 2-oxoisovalerate dehydrogenase E2 component (dihydrolipoyl transacylase): ccbrp13_27780; 2-oxoisovalerate dehydrogenase E1 component: ccbrp13_66350.
* L-Alanine <=> Pyruvate. L-Alanine + Glyoxylate <=> Pyruvate + Glycine (R00369, EC 2.6.1.-). Catalysed by 2-aminoadipate transaminase: avtA, ccbrp13_57930.
* 2-(2'-Methylthio)ethylmalic acid <=> 3-(2'-Methylthio)ethylmalic acid (R08620, EC 4.2.1.170). Catalysed by 3-isopropylmalate/(R)-2-methylmalate dehydratase large subunit: leuC.
* Links 2-Oxo-5-methylthiopentanoic acid and Homomethionine. 2-Oxo-5-methylthiopentanoic acid + L-Amino acid <=> Homomethionine + 2-Oxo acid (R08622, EC 2.6.1.-). Catalysed by branched-chain amino acid aminotransferase: ccbrp13_22370, ccbrp13_49530.
* 2-(3'-Methylthio)propylmalic acid <=> 3-(3'-Methylthio)propylmalic acid (R08624, EC 4.2.1.170). Catalysed by 3-isopropylmalate/(R)-2-methylmalate dehydratase large subunit: leuC.
* Links 2-Oxo-6-methylthiohexanoic acid and Dihomomethionine. 2-Oxo-6-methylthiohexanoic acid + L-Amino acid <=> Dihomomethionine + 2-Oxo acid (R08626, EC 2.6.1.-). Catalysed by branched-chain amino acid aminotransferase: ccbrp13_22370, ccbrp13_49530.
* 2-(4'-Methylthio)butylmalic acid <=> 3-(4'-Methylthio)butylmalic acid (R08628, EC 4.2.1.170). Catalysed by 3-isopropylmalate/(R)-2-methylmalate dehydratase large subunit: leuC.
* 2-(5'-Methylthio)pentylmalic acid <=> 3-(5'-Methylthio)pentylmalic acid (R08634, EC 4.2.1.170). Catalysed by 3-isopropylmalate/(R)-2-methylmalate dehydratase large subunit: leuC.
* 2-(6'-Methylthio)hexylmalic acid <=> 3-(6'-Methylthio)hexylmalic acid (R08641, EC 4.2.1.170). Catalysed by 3-isopropylmalate/(R)-2-methylmalate dehydratase large subunit: leuC.
* 2-(7'-Methylthio)heptylmalic acid <=> 3-(7'-Methylthio)heptylmalic acid (R08645, EC 4.2.1.170). Catalysed by 3-isopropylmalate/(R)-2-methylmalate dehydratase large subunit: leuC.

## Modules complete in this genome
* Valine/isoleucine biosynthesis, pyruvate => valine / 2-oxobutanoate => isoleucine (M00019)
* Ornithine biosynthesis, glutamate => ornithine (M00028)
* Citrate cycle, first carbon oxidation, oxaloacetate => 2-oxoglutarate (M00010)
* Citrate cycle, second carbon oxidation, 2-oxoglutarate => oxaloacetate (M00011)
* Leucine biosynthesis, 2-oxoisovalerate => 2-oxoisocaproate (M00432)
* Pyruvate oxidation, pyruvate => acetyl-CoA (M00307)

## Related pathways
* Citrate cycle (TCA cycle); Arginine biosynthesis; Alanine, aspartate and glutamate metabolism; Glycine, serine and threonine metabolism; Cysteine and methionine metabolism; Valine, leucine and isoleucine biosynthesis; Lysine biosynthesis; Lysine degradation; Pyruvate metabolism; Propanoate metabolism; Methane metabolism
